Sulfur metabolism in Lachnospiraceae bacterium UBA5899
Subsystem of 1952106.0 (lanl/friendlyNets), a genome-scale metabolic model of Lachnospiraceae bacterium UBA5899. It holds 3 reactions and 1 gene.
The model file names no subsystems; reactions are grouped by the subsystem or pathway that their identifiers have in BiGG, VMH, KEGG or MetaCyc, so a group may be only a fragment of its pathway.

reaction | equation | compartment | EC | gene rule | PMID
adenosine 3',5'-bisphosphate,sulfite:oxidized-thioredoxin oxidoreductase (3'-phosphoadenosine-5'-phosphosulfate -forming) | 3-phosphoadenylylsulfate + trdrd → Adenosine 3-5-bisphosphate + H+ + Sulfite + trdox | cytosol | 1.8.4.8 | MCX4267987.1 | -
Sulfite:oxygen oxidoreductase | H2O + O2 + Sulfite → H2O2 + Sulfate + H+ | cytosol | 1.8.3.1 | - | -
rxn40040_c0 | 5 H2O + 8 Cytochrome c3+ + H2S2O3 → 2 Sulfate + 11 H+ + 8 Cytochrome c2+ | cytosol | - | - | -